Aminobenzoate degradation in Phenylobacterium zucineum (strain HLK1)
Subsystem of Path2Models BMID000000141376, a genome-scale metabolic model of Phenylobacterium zucineum (strain HLK1). It holds 6 reactions and 10 genes.
The model assigns no subsystems; reactions are grouped by the KEGG pathway of their KEGG reaction, so a group may be only a fragment of its pathway. Arrows are two-way because the pipeline did not curate directions.

- H2O + crotonoyl-CoA(4-) <=> (S)-3-hydroxybutanoyl-CoA(4-) in the intracellular. (S)-3-Hydroxybutanoyl-CoA hydro-lyase (EC 4.2.1.-, 4.2.1.116, 4.2.1.17, 4.2.1.55), encoded by PHZ_c1748 or PHZ_c3300 or PHZ_c3328 or PHZ_c3429.
- H2O + 4-nitrophenyl phosphate <=> H(+) + 4-nitrophenolate + phosphate in the intracellular. 4-Nitrophenyl phosphate phosphohydrolase (EC 3.1.3.1, 3.1.3.2, 3.1.3.41), encoded by PHZ_c0412 or PHZ_c2444 or PHZ_c0326.
- 3 H(+) + NADH(2-) + anthranilate + dioxygen <=> CO(2) + NH4(+) + catechol + NAD(+) in the intracellular. Anthranilate,NADH:oxygen oxidoreductase (1,2-hydroxylating, deaminating, decarboxylating) (EC 1.14.12.1), encoded by PHZ_c0214.
- 3 H(+) + anthranilate + dioxygen + NADPH <=> CO(2) + NH4(+) + catechol + NADP(+) in the intracellular. Anthranilate,NADPH:oxygen oxidoreductase (1,2-hydroxylating, deaminating, decarboxylating) (EC 1.14.12.1), encoded by PHZ_c0214.
- H2O + benzamide <=> NH4(+) + benzoate in the intracellular. Acylamide aminohydrolase (EC 3.5.1.13, 3.5.1.4, 3.5.5.1), encoded by PHZ_c2673.
- H2O + Benzoyl phosphate <=> 2 H(+) + benzoate + phosphate in the intracellular. Benzoyl phosphate phosphohydrolase (EC 3.6.1.7), encoded by PHZ_c0095.